Path2Models BMID000000141442: Lysine degradation
Organism: Mycobacterium vanbaalenii (strain DSM 7251 / PYR-1)
8 reactions and 77 genes.
The model assigns no subsystems; reactions are grouped by the KEGG pathway of their KEGG reaction, so a group may be only a fragment of its pathway. Arrows are two-way because the pipeline did not curate directions.

1. (S)-3-Hydroxybutanoyl-CoA hydro-lyase, EC 4.2.1.-, 4.2.1.116, 4.2.1.17, 4.2.1.55
   H2O + crotonoyl-CoA(4-) ⇌ (S)-3-hydroxybutanoyl-CoA(4-)  (intracellular)
   Genes: Mvan_0780 or Mvan_1226 or Mvan_1270 or Mvan_1272 or Mvan_1990 or Mvan_2089 or Mvan_2320 or Mvan_2741 or Mvan_4005 or Mvan_4083 or Mvan_4579 or Mvan_4680 or Mvan_4681 or Mvan_4851 or Mvan_4992 or Mvan_5066 or Mvan_5216 or Mvan_5266 or Mvan_5613 or MetaCyc_GIWR_222_MONOMER or MetaCyc_GIWR_343_MONOMER or MetaCyc_GIWR_347_MONOMER or MetaCyc_GIWR_1634_MONOMER or MetaCyc_GIWR_1995_MONOMER or MetaCyc_GIWR_1996_MONOMER or MetaCyc_GIWR_1997_MONOMER or MetaCyc_GIWR_1999_MONOMER or MetaCyc_GIWR_2628_MONOMER or MetaCyc_GIWR_2896_MONOMER or MetaCyc_GIWR_3065_MONOMER or MetaCyc_GIWR_3425_MONOMER or MetaCyc_GIWR_3629_MONOMER or MetaCyc_GIWR_3966_MONOMER or MetaCyc_GIWR_4020_MONOMER or MetaCyc_GIWR_4171_MONOMER or MetaCyc_GIWR_4242_MONOMER or MetaCyc_GIWR_4265_MONOMER or MetaCyc_GIWR_4288_MONOMER or MetaCyc_GIWR_4628_MONOMER

2. (S)-3-Hydroxybutanoyl-CoA:NAD+ oxidoreductase, EC 1.1.1.157, 1.1.1.211, 1.1.1.35
   H(+) + NADH(2-) + acetoacetyl-CoA(4-) ⇌ (S)-3-hydroxybutanoyl-CoA(4-) + NAD(+)  (intracellular)
   Genes: Mvan_5066 or Mvan_0802

3. 4-Trimethylammoniobutanal:NAD+ 1-oxidoreductase, EC 1.2.1.3, 1.2.1.47
   H2O + NAD(+) + 4-trimethylammoniobutanal ⇌ 2 H(+) + NADH(2-) + 4-(trimethylammonio)butanoate  (intracellular)
   Genes: Mvan_0105 or Mvan_1328 or Mvan_1468 or Mvan_1643 or Mvan_1856 or Mvan_4953 or Mvan_5157

4. Butanoyl-CoA:(acceptor) 2,3-oxidoreductase, EC 1.3.1.44, 1.3.8.1, 1.3.99.2
   H(+) + NADH(2-) + crotonoyl-CoA(4-) ⇌ butanoyl-CoA + NAD(+)  (intracellular)
   Genes: Mvan_0221 or Mvan_1977 or Mvan_0116 or Mvan_0281 or Mvan_1906 or Mvan_3808 or Mvan_4200 or Mvan_4205 or Mvan_4210 or Mvan_4847 or Mvan_5722

5. N6-(L-1,3-Dicarboxypropyl)-L-lysine:NAD+ oxidoreductase, EC 1.5.1.9
   H2O + L-saccharopine + NAD(+) ⇌ H(+) + NADH(2-) + allysine zwitterion + L-glutamate  (intracellular)
   Genes: MetaCyc_GIWR_3983_MONOMER

6. Acetyl-CoA:acetyl-CoA C-acetyltransferase, EC 2.3.1.16, 2.3.1.9
   CoA + acetoacetyl-CoA(4-) ⇌ 2 acetyl-CoA(4-)  (intracellular)
   Genes: Mvan_0260 or Mvan_0900 or Mvan_0916 or Mvan_1976 or Mvan_1988 or Mvan_3068 or Mvan_4305 or Mvan_4677 or Mvan_4866 or Mvan_4891 or Mvan_4939 or Mvan_5067 or Mvan_5222 or Mvan_5259 or Mvan_5282

7. Glutaryl-CoA:(acceptor) 2,3-oxidoreductase (decarboxylating), EC 1.3.8.6, 1.3.99.7
   CO(2) + crotonoyl-CoA(4-) + a reduced electron-transfer flavoprotein ⇌ Electron-transferring flavoprotein + glutaryl-CoA(5-)  (intracellular)
   Genes: Mvan_1857 or Mvan_4671

8. Glutaryl-CoA:dihydrolipoamide S-succinyltransferase, EC 2.3.1.61
   dihydrolipoylprotein + glutaryl-CoA(5-) ⇌ CoA + [Dihydrolipoyllysine-residue succinyltransferase] S-glutaryldihydrolipoyllysine  (intracellular)
   Genes: Mvan_3579

Genes: Mvan_5066, Mvan_0802, Mvan_0780, Mvan_1226, Mvan_1270, Mvan_1272, Mvan_1990, Mvan_2089, Mvan_2320, Mvan_2741, Mvan_4005, Mvan_4083, Mvan_4579, Mvan_4680, Mvan_4681, Mvan_4851, Mvan_4992, Mvan_5216, Mvan_5266, Mvan_5613, MetaCyc_GIWR_222_MONOMER, MetaCyc_GIWR_343_MONOMER, MetaCyc_GIWR_347_MONOMER, MetaCyc_GIWR_1634_MONOMER, MetaCyc_GIWR_1995_MONOMER, MetaCyc_GIWR_1996_MONOMER, MetaCyc_GIWR_1997_MONOMER, MetaCyc_GIWR_1999_MONOMER, MetaCyc_GIWR_2628_MONOMER, MetaCyc_GIWR_2896_MONOMER, MetaCyc_GIWR_3065_MONOMER, MetaCyc_GIWR_3425_MONOMER, MetaCyc_GIWR_3629_MONOMER, MetaCyc_GIWR_3966_MONOMER, MetaCyc_GIWR_4020_MONOMER, MetaCyc_GIWR_4171_MONOMER, MetaCyc_GIWR_4242_MONOMER, MetaCyc_GIWR_4265_MONOMER, MetaCyc_GIWR_4288_MONOMER, MetaCyc_GIWR_4628_MONOMER, Mvan_0260, Mvan_0900, Mvan_0916, Mvan_1976, Mvan_1988, Mvan_3068, Mvan_4305, Mvan_4677, Mvan_4866, Mvan_4891, Mvan_4939, Mvan_5067, Mvan_5222, Mvan_5259, Mvan_5282, Mvan_1857, Mvan_4671, Mvan_0105, Mvan_1328, Mvan_1468, Mvan_1643, Mvan_1856, Mvan_4953, Mvan_5157, Mvan_3579, Mvan_0221, Mvan_1977, Mvan_0116, Mvan_0281, Mvan_1906, Mvan_3808, Mvan_4200, Mvan_4205, Mvan_4210, Mvan_4847, Mvan_5722, MetaCyc_GIWR_3983_MONOMER